Glycerophospholipid metabolism in Limosilactobacillus reuteri
Subsystem of Lactobacillus reuteri strain MM34-4A (Tjmoutinho/Lactobacillus), a genome-scale metabolic model of Limosilactobacillus reuteri. It holds 9 reactions and 6 genes.
The model file names no subsystems; reactions are grouped by the subsystem or pathway that their identifiers have in BiGG, VMH, KEGG or MetaCyc, so a group may be only a fragment of its pathway.

1. sn-Glycero-3-phosphocholine glycerophosphohydrolase (rxn00758_c), EC 3.1.4.2, 3.1.4.46
   H2O + Glycerophosphocholine -> H+ + Glycerol-3-phosphate + Choline  (cytosol)
   Genes: 1598_._290_._peg_._1301

2. sn-Glycerol-3-phosphate:NADP+ 2-oxidoreductase (rxn00612_c), EC 1.1.1.94
   NADP + Glycerol-3-phosphate <-> NADPH + H+ + Glycerone-phosphate  (cytosol)
   Genes: 1598_._290_._peg_._1004 or 1598_._290_._peg_._1004

3. sn-Glycerol-3-phosphate:NAD+ 2-oxidoreductase (rxn00611_c), EC 1.1.1.8, 1.1.1.94
   NAD + Glycerol-3-phosphate <-> NADH + H+ + Glycerone-phosphate  (cytosol)
   Genes: 1598_._290_._peg_._1004 or 1598_._290_._peg_._1004

4. Acyl-CoA:glycerone-phosphate O-acyltransferase (rxn05919_c), EC 2.3.1.42
   Glycerone-phosphate + Acyl-CoA <-> CoA + Acylglycerone phosphate  (cytosol)
   Genes: 1598_._290_._peg_._658

5. sn-Glycero-3-phosphoethanolamine glycerophosphohydrolase (rxn01073_c), EC 3.1.4.2, 3.1.4.46
   H2O + Glycerophosphoethanolamine <-> H+ + Glycerol-3-phosphate + Aminoethanol  (cytosol)
   Genes: 1598_._290_._peg_._1301

6. CTP:sn-glycerol-3-phosphate cytidylyltransferase (rxn00621_c), EC 2.7.7.39
   CTP + Glycerol-3-phosphate -> PPi + CDPglycerol  (cytosol)

7. ethanolamine ammonia-lyase (acetaldehyde-forming) (rxn00539_c), EC 4.3.1.7
   Aminoethanol <-> NH3 + Acetaldehyde  (cytosol)
   Genes: 1598_._290_._peg_._1109

8. ATP:choline phosphotransferase (rxn00751_c), EC 2.7.1.32
   ATP + Choline <-> ADP + H+ + Phosphocholine  (cytosol)
   Genes: 1598_._290_._peg_._1701

9. CTP:ethanolamine-phosphate cytidylyltransferase (rxn01479_c), EC 2.7.7.14
   CTP + Phosphoethanolamine <-> PPi + CDPethanolamine  (cytosol)
   Genes: 1598_._290_._peg_._1352